NAD metabolism in Gordonibacter pamelaeae 7-10-1-bT, DSM 19378
Subsystem of AGORA 1.03 Gordonibacter pamelaeae 7-10-1-bT, DSM 19378, a genome-scale metabolic model of Gordonibacter pamelaeae 7-10-1-bT, DSM 19378. It holds 11 reactions and 7 genes.

- ATP + Nicotinamide adenine dinucleotide → ADP + proton + Nicotinamide adenine dinucleotide phosphate in the cytosol. NAD Kinase (EC 2.7.1.23), encoded by 657308.3.peg.1650.
- dTTP + Nicotinamide adenine dinucleotide → dTDP + proton + Nicotinamide adenine dinucleotide phosphate in the cytosol. NAD kinase (dTTP) (EC 2.7.1.23), encoded by 657308.3.peg.1650.
- hydrogenphosphate + N-Ribosylnicotinamide ⇌ proton + Nicotinamide + alpha-D-Ribose 1-phosphate in the cytosol. Purine-Nucleoside Phosphorylase (EC 2.4.2, 2.4.2.1), encoded by 657308.3.peg.2280.
- Water + Nicotinamide → Nicotinate + Ammonium in the cytosol. nicotinamidase (EC 3.5.1.19), encoded by 657308.3.peg.2125 or 657308.3.peg.647.
- proton + Nicotinate + 5-Phospho-alpha-D-ribose 1-diphosphate → Nicotinate D-ribonucleotide + Diphosphate in the cytosol. NAPRTase (EC 2.4.2.11), no gene assigned.
- ATP + proton + Nicotinate D-ribonucleotide → Deamino-NAD+ + Diphosphate in the cytosol. Nicotinate-Nucleotide Adenylyltransferase (EC 2.7.7.1, 2.7.7.18), encoded by 657308.3.peg.2990.
- ATP + Deamino-NAD+ + Ammonium → AMP + proton + Nicotinamide adenine dinucleotide + Diphosphate in the cytosol. NAD synthase (nh3) (EC 6.3.1.5, 6.3.5.1), encoded by 657308.3.peg.1152.
- ATP + Deamino-NAD+ + L-glutamine + Water → AMP + L-glutamate(1-) + proton + Nicotinamide adenine dinucleotide + Diphosphate in the cytosol. NAD Synthase (Glutamine-Hydrolysing) (EC 6.3.5.1), no gene assigned.
- 5,6-Dimethylbenzimidazole + Nicotinate D-ribonucleotide → N1-(5-Phospho-alpha-D-ribosyl)-5,6-dimethylbenzimidazole + proton + Nicotinate in the cytosol. Nicotinate-nucleotide dimethylbenzimidazole phosphoribosyltransferase (EC 2.4.2.21), no gene assigned.
- proton + Nicotinate + alpha-D-Ribose 1-phosphate ⇌ Nicotinate D-ribonucleoside + hydrogenphosphate in the cytosol. nucleotide phosphatase (EC 2.4.2.1), encoded by 657308.3.peg.2280.
- Water + Nicotinate D-ribonucleotide → Nicotinate D-ribonucleoside + hydrogenphosphate in the cytosol. Nicotinate D-Ribonucleotide Phosphohydrolase (EC 3.1.3.-, 3.1.3.5), encoded by 657308.3.peg.2242.

Genes: 657308.3.peg.1650, 657308.3.peg.1152, 657308.3.peg.2125, 657308.3.peg.647, 657308.3.peg.2990, 657308.3.peg.2280, 657308.3.peg.2242